EC_HMR_wBiomass (SysBioChalmers/EnzymeConstrained_humanModels): Transport (part 25 of 102)
Organism: Homo sapiens
22879 reactions.
The model file names no subsystems; reactions are grouped by the subsystem or pathway that their identifiers have in BiGG, VMH, KEGG or MetaCyc, so a group may be only a fragment of its pathway.

5637. (No2) (HMR_2345No2)
   0.00173611 prot_Q5HYJ1 [peroxisome] + pmet_HMR_2345 [cytosol] → (13Z)-eicosenoyl-CoA [cytosol] + NADP+ [cytosol]

5638. (No1) (HMR_2347No1)
   0.000102881 prot_Q9NYP7 [peroxisome] + pmet_HMR_2347 [cytosol] → 3-oxo-9-cis-eicosenoyl-CoA [cytosol] + CO2 [cytosol] + CoA [cytosol]

5639. (No1) (HMR_2348No1)
   3-oxo-9-cis-eicosenoyl-CoA [cytosol] + H+ [cytosol] + NADPH [cytosol] + 4.78927e-05 prot_Q53GQ0 [peroxisome] → 3(S)-hydroxy-9-cis-eicosenoyl-CoA [cytosol] + NADP+ [cytosol]

5640. (No2) (HMR_2347No2)
   0.000102881 prot_Q9BW60 [peroxisome] + pmet_HMR_2347 [cytosol] → 3-oxo-9-cis-eicosenoyl-CoA [cytosol] + CO2 [cytosol] + CoA [cytosol]

5641. (No3) (HMR_2347No3)
   0.000102881 prot_Q9GZR5 [peroxisome] + pmet_HMR_2347 [cytosol] → 3-oxo-9-cis-eicosenoyl-CoA [cytosol] + CO2 [cytosol] + CoA [cytosol]

5642. (No4) (HMR_2347No4)
   0.000102881 prot_Q9HB03 [peroxisome] + pmet_HMR_2347 [cytosol] → 3-oxo-9-cis-eicosenoyl-CoA [cytosol] + CO2 [cytosol] + CoA [cytosol]

5643. (No5) (HMR_2347No5)
   0.000102881 prot_A1L3X0 [peroxisome] + pmet_HMR_2347 [cytosol] → 3-oxo-9-cis-eicosenoyl-CoA [cytosol] + CO2 [cytosol] + CoA [cytosol]

5644. (No6) (HMR_2347No6)
   0.000102881 prot_Q9H5J4 [peroxisome] + pmet_HMR_2347 [cytosol] → 3-oxo-9-cis-eicosenoyl-CoA [cytosol] + CO2 [cytosol] + CoA [cytosol]

5645. (No1) (HMR_2349No1)
   6.61376e-11 prot_Q9P035 [peroxisome] + pmet_HMR_2349 [cytosol] → H2O [cytosol] + trans,cis-2,9-eicosadienoyl-CoA [cytosol]

5646. (No2) (HMR_2349No2)
   6.61376e-11 prot_Q9BW72 [peroxisome] + pmet_HMR_2349 [cytosol] → H2O [cytosol] + trans,cis-2,9-eicosadienoyl-CoA [cytosol]

5647. (No3) (HMR_2349No3)
   6.61376e-11 prot_B0YJ81 [peroxisome] + pmet_HMR_2349 [cytosol] → H2O [cytosol] + trans,cis-2,9-eicosadienoyl-CoA [cytosol]

5648. (No4) (HMR_2349No4)
   6.61376e-11 prot_Q5VWC8 [peroxisome] + pmet_HMR_2349 [cytosol] → H2O [cytosol] + trans,cis-2,9-eicosadienoyl-CoA [cytosol]

5649. (No5) (HMR_2349No5)
   6.61376e-11 prot_Q6Y1H2 [peroxisome] + pmet_HMR_2349 [cytosol] → H2O [cytosol] + trans,cis-2,9-eicosadienoyl-CoA [cytosol]

5650. (No1) (HMR_2350No1)
   0.00173611 prot_Q9NZ01 [peroxisome] + pmet_HMR_2350 [cytosol] → 9-eicosenoyl-CoA [cytosol] + NADP+ [cytosol]

5651. (No2) (HMR_2350No2)
   0.00173611 prot_Q5HYJ1 [peroxisome] + pmet_HMR_2350 [cytosol] → 9-eicosenoyl-CoA [cytosol] + NADP+ [cytosol]

5652. (No1) (HMR_2353No1)
   0.000102881 prot_Q9NYP7 [peroxisome] + pmet_HMR_2353 [cytosol] → 3-oxo-11cis-docosenoyl-CoA [cytosol] + CO2 [cytosol] + CoA [cytosol]

5653. (No1) (HMR_2354No1)
   3-oxo-11cis-docosenoyl-CoA [cytosol] + H+ [cytosol] + NADPH [cytosol] + 4.78927e-05 prot_Q53GQ0 [peroxisome] → 3(S)-hydroxy-11-cis-docosenoyl-CoA [cytosol] + NADP+ [cytosol]

5654. (No2) (HMR_2353No2)
   0.000102881 prot_Q9BW60 [peroxisome] + pmet_HMR_2353 [cytosol] → 3-oxo-11cis-docosenoyl-CoA [cytosol] + CO2 [cytosol] + CoA [cytosol]

5655. (No3) (HMR_2353No3)
   0.000102881 prot_Q9GZR5 [peroxisome] + pmet_HMR_2353 [cytosol] → 3-oxo-11cis-docosenoyl-CoA [cytosol] + CO2 [cytosol] + CoA [cytosol]

5656. (No4) (HMR_2353No4)
   0.000102881 prot_Q9HB03 [peroxisome] + pmet_HMR_2353 [cytosol] → 3-oxo-11cis-docosenoyl-CoA [cytosol] + CO2 [cytosol] + CoA [cytosol]

5657. (No5) (HMR_2353No5)
   0.000102881 prot_A1L3X0 [peroxisome] + pmet_HMR_2353 [cytosol] → 3-oxo-11cis-docosenoyl-CoA [cytosol] + CO2 [cytosol] + CoA [cytosol]

5658. (No6) (HMR_2353No6)
   0.000102881 prot_Q9H5J4 [peroxisome] + pmet_HMR_2353 [cytosol] → 3-oxo-11cis-docosenoyl-CoA [cytosol] + CO2 [cytosol] + CoA [cytosol]

5659. (No1) (HMR_2355No1)
   6.61376e-11 prot_Q9P035 [peroxisome] + pmet_HMR_2355 [cytosol] → H2O [cytosol] + trans,cis-2,11-docosadienoyl-CoA [cytosol]

5660. (No2) (HMR_2355No2)
   6.61376e-11 prot_Q9BW72 [peroxisome] + pmet_HMR_2355 [cytosol] → H2O [cytosol] + trans,cis-2,11-docosadienoyl-CoA [cytosol]

5661. (No3) (HMR_2355No3)
   6.61376e-11 prot_B0YJ81 [peroxisome] + pmet_HMR_2355 [cytosol] → H2O [cytosol] + trans,cis-2,11-docosadienoyl-CoA [cytosol]

5662. (No4) (HMR_2355No4)
   6.61376e-11 prot_Q5VWC8 [peroxisome] + pmet_HMR_2355 [cytosol] → H2O [cytosol] + trans,cis-2,11-docosadienoyl-CoA [cytosol]

5663. (No5) (HMR_2355No5)
   6.61376e-11 prot_Q6Y1H2 [peroxisome] + pmet_HMR_2355 [cytosol] → H2O [cytosol] + trans,cis-2,11-docosadienoyl-CoA [cytosol]

5664. (No1) (HMR_2356No1)
   0.00173611 prot_Q9NZ01 [peroxisome] + pmet_HMR_2356 [cytosol] → (11Z)-docosenoyl-CoA [cytosol] + NADP+ [cytosol]

5665. (No2) (HMR_2356No2)
   0.00173611 prot_Q5HYJ1 [peroxisome] + pmet_HMR_2356 [cytosol] → (11Z)-docosenoyl-CoA [cytosol] + NADP+ [cytosol]

5666. (No1) (HMR_2361No1)
   0.000102881 prot_Q9NYP7 [peroxisome] + pmet_HMR_2361 [cytosol] → 3-oxo-eicosadienoyl-CoA [cytosol] + CO2 [cytosol] + CoA [cytosol]

5667. (No1) (HMR_2362No1)
   3-oxo-eicosadienoyl-CoA [cytosol] + H+ [cytosol] + NADPH [cytosol] + 4.78927e-05 prot_Q53GQ0 [peroxisome] → 3(S)-hydroxy-3-oxo-eicosadienoyl-CoA [cytosol] + NADP+ [cytosol]

5668. (No2) (HMR_2361No2)
   0.000102881 prot_Q9BW60 [peroxisome] + pmet_HMR_2361 [cytosol] → 3-oxo-eicosadienoyl-CoA [cytosol] + CO2 [cytosol] + CoA [cytosol]

5669. (No3) (HMR_2361No3)
   0.000102881 prot_Q9GZR5 [peroxisome] + pmet_HMR_2361 [cytosol] → 3-oxo-eicosadienoyl-CoA [cytosol] + CO2 [cytosol] + CoA [cytosol]

5670. (No4) (HMR_2361No4)
   0.000102881 prot_Q9HB03 [peroxisome] + pmet_HMR_2361 [cytosol] → 3-oxo-eicosadienoyl-CoA [cytosol] + CO2 [cytosol] + CoA [cytosol]

5671. (No5) (HMR_2361No5)
   0.000102881 prot_A1L3X0 [peroxisome] + pmet_HMR_2361 [cytosol] → 3-oxo-eicosadienoyl-CoA [cytosol] + CO2 [cytosol] + CoA [cytosol]

5672. (No6) (HMR_2361No6)
   0.000102881 prot_Q9H5J4 [peroxisome] + pmet_HMR_2361 [cytosol] → 3-oxo-eicosadienoyl-CoA [cytosol] + CO2 [cytosol] + CoA [cytosol]

5673. (No1) (HMR_2363No1)
   6.61376e-11 prot_Q9P035 [peroxisome] + pmet_HMR_2363 [cytosol] → H2O [cytosol] + trans,cis-2,8,11-eicosatrienoyl-CoA [cytosol]

5674. (No2) (HMR_2363No2)
   6.61376e-11 prot_Q9BW72 [peroxisome] + pmet_HMR_2363 [cytosol] → H2O [cytosol] + trans,cis-2,8,11-eicosatrienoyl-CoA [cytosol]

5675. (No3) (HMR_2363No3)
   6.61376e-11 prot_B0YJ81 [peroxisome] + pmet_HMR_2363 [cytosol] → H2O [cytosol] + trans,cis-2,8,11-eicosatrienoyl-CoA [cytosol]

5676. (No4) (HMR_2363No4)
   6.61376e-11 prot_Q5VWC8 [peroxisome] + pmet_HMR_2363 [cytosol] → H2O [cytosol] + trans,cis-2,8,11-eicosatrienoyl-CoA [cytosol]

5677. (No5) (HMR_2363No5)
   6.61376e-11 prot_Q6Y1H2 [peroxisome] + pmet_HMR_2363 [cytosol] → H2O [cytosol] + trans,cis-2,8,11-eicosatrienoyl-CoA [cytosol]

5678. (No1) (HMR_2364No1)
   0.00173611 prot_Q9NZ01 [peroxisome] + pmet_HMR_2364 [cytosol] → (8Z,11Z)-eicosadienoyl-CoA [cytosol] + NADP+ [cytosol]

5679. (No2) (HMR_2364No2)
   0.00173611 prot_Q5HYJ1 [peroxisome] + pmet_HMR_2364 [cytosol] → (8Z,11Z)-eicosadienoyl-CoA [cytosol] + NADP+ [cytosol]

5680. (No1) (HMR_2190No1)
   0.000102881 prot_Q9NYP7 [peroxisome] + pmet_HMR_2190 [cytosol] → 3-oxooctadecanoyl-CoA [cytosol] + CO2 [cytosol] + CoA [cytosol]

5681. (No1) (HMR_2191No1)
   3-oxooctadecanoyl-CoA [cytosol] + H+ [cytosol] + NADPH [cytosol] + 4.78927e-05 prot_Q53GQ0 [peroxisome] → 3-hydroxyoctadecanoyl-CoA [cytosol] + NADP+ [cytosol]

5682. (No2) (HMR_2190No2)
   0.000102881 prot_Q9BW60 [peroxisome] + pmet_HMR_2190 [cytosol] → 3-oxooctadecanoyl-CoA [cytosol] + CO2 [cytosol] + CoA [cytosol]

5683. (No3) (HMR_2190No3)
   0.000102881 prot_Q9GZR5 [peroxisome] + pmet_HMR_2190 [cytosol] → 3-oxooctadecanoyl-CoA [cytosol] + CO2 [cytosol] + CoA [cytosol]

5684. (No4) (HMR_2190No4)
   0.000102881 prot_Q9HB03 [peroxisome] + pmet_HMR_2190 [cytosol] → 3-oxooctadecanoyl-CoA [cytosol] + CO2 [cytosol] + CoA [cytosol]

5685. (No5) (HMR_2190No5)
   0.000102881 prot_A1L3X0 [peroxisome] + pmet_HMR_2190 [cytosol] → 3-oxooctadecanoyl-CoA [cytosol] + CO2 [cytosol] + CoA [cytosol]

5686. (No6) (HMR_2190No6)
   0.000102881 prot_Q9H5J4 [peroxisome] + pmet_HMR_2190 [cytosol] → 3-oxooctadecanoyl-CoA [cytosol] + CO2 [cytosol] + CoA [cytosol]

5687. (No1) (HMR_2193No1)
   6.61376e-11 prot_Q9P035 [peroxisome] + pmet_HMR_2193 [cytosol] → (2E)-octadecenoyl-CoA [cytosol] + H2O [cytosol]

5688. (No2) (HMR_2193No2)
   6.61376e-11 prot_Q9BW72 [peroxisome] + pmet_HMR_2193 [cytosol] → (2E)-octadecenoyl-CoA [cytosol] + H2O [cytosol]

5689. (No3) (HMR_2193No3)
   6.61376e-11 prot_B0YJ81 [peroxisome] + pmet_HMR_2193 [cytosol] → (2E)-octadecenoyl-CoA [cytosol] + H2O [cytosol]

5690. (No4) (HMR_2193No4)
   6.61376e-11 prot_Q5VWC8 [peroxisome] + pmet_HMR_2193 [cytosol] → (2E)-octadecenoyl-CoA [cytosol] + H2O [cytosol]

5691. (No5) (HMR_2193No5)
   6.61376e-11 prot_Q6Y1H2 [peroxisome] + pmet_HMR_2193 [cytosol] → (2E)-octadecenoyl-CoA [cytosol] + H2O [cytosol]

5692. (No1) (HMR_2194No1)
   0.00173611 prot_Q9NZ01 [peroxisome] + pmet_HMR_2194 [cytosol] → NADP+ [cytosol] + stearoyl-CoA [cytosol]

5693. (No2) (HMR_2194No2)
   0.00173611 prot_Q5HYJ1 [peroxisome] + pmet_HMR_2194 [cytosol] → NADP+ [cytosol] + stearoyl-CoA [cytosol]

5694. (No1) (HMR_2201No1)
   0.000102881 prot_Q9NYP7 [peroxisome] + pmet_HMR_2201 [cytosol] → 3-oxoeicosanoyl-CoA [cytosol] + CO2 [cytosol] + CoA [cytosol]

5695. (No1) (HMR_2202No1)
   3-oxoeicosanoyl-CoA [cytosol] + H+ [cytosol] + NADPH [cytosol] + 4.78927e-05 prot_Q53GQ0 [peroxisome] → 3-hydroxyeicosanoyl-CoA [cytosol] + NADP+ [cytosol]

5696. (No2) (HMR_2201No2)
   0.000102881 prot_Q9BW60 [peroxisome] + pmet_HMR_2201 [cytosol] → 3-oxoeicosanoyl-CoA [cytosol] + CO2 [cytosol] + CoA [cytosol]

5697. (No3) (HMR_2201No3)
   0.000102881 prot_Q9GZR5 [peroxisome] + pmet_HMR_2201 [cytosol] → 3-oxoeicosanoyl-CoA [cytosol] + CO2 [cytosol] + CoA [cytosol]

5698. (No4) (HMR_2201No4)
   0.000102881 prot_Q9HB03 [peroxisome] + pmet_HMR_2201 [cytosol] → 3-oxoeicosanoyl-CoA [cytosol] + CO2 [cytosol] + CoA [cytosol]

5699. (No5) (HMR_2201No5)
   0.000102881 prot_A1L3X0 [peroxisome] + pmet_HMR_2201 [cytosol] → 3-oxoeicosanoyl-CoA [cytosol] + CO2 [cytosol] + CoA [cytosol]

5700. (No6) (HMR_2201No6)
   0.000102881 prot_Q9H5J4 [peroxisome] + pmet_HMR_2201 [cytosol] → 3-oxoeicosanoyl-CoA [cytosol] + CO2 [cytosol] + CoA [cytosol]

5701. (No1) (HMR_2203No1)
   6.61376e-11 prot_Q9P035 [peroxisome] + pmet_HMR_2203 [cytosol] → (2E)-eicosenoyl-CoA [cytosol] + H2O [cytosol]

5702. (No2) (HMR_2203No2)
   6.61376e-11 prot_Q9BW72 [peroxisome] + pmet_HMR_2203 [cytosol] → (2E)-eicosenoyl-CoA [cytosol] + H2O [cytosol]

5703. (No3) (HMR_2203No3)
   6.61376e-11 prot_B0YJ81 [peroxisome] + pmet_HMR_2203 [cytosol] → (2E)-eicosenoyl-CoA [cytosol] + H2O [cytosol]

5704. (No4) (HMR_2203No4)
   6.61376e-11 prot_Q5VWC8 [peroxisome] + pmet_HMR_2203 [cytosol] → (2E)-eicosenoyl-CoA [cytosol] + H2O [cytosol]

5705. (No5) (HMR_2203No5)
   6.61376e-11 prot_Q6Y1H2 [peroxisome] + pmet_HMR_2203 [cytosol] → (2E)-eicosenoyl-CoA [cytosol] + H2O [cytosol]

5706. (No1) (HMR_2204No1)
   0.00173611 prot_Q9NZ01 [peroxisome] + pmet_HMR_2204 [cytosol] → eicosanoyl-CoA [cytosol] + NADP+ [cytosol]

5707. (No2) (HMR_2204No2)
   0.00173611 prot_Q5HYJ1 [peroxisome] + pmet_HMR_2204 [cytosol] → eicosanoyl-CoA [cytosol] + NADP+ [cytosol]

5708. (No1) (HMR_2205No1)
   0.000102881 prot_Q9NYP7 [peroxisome] + pmet_HMR_2205 [cytosol] → 3-oxodocosanoyl-CoA [cytosol] + CO2 [cytosol] + CoA [cytosol]

5709. (No1) (HMR_2208No1)
   3-oxodocosanoyl-CoA [cytosol] + H+ [cytosol] + NADPH [cytosol] + 4.78927e-05 prot_Q53GQ0 [peroxisome] → 3-hydroxydocosanoyl-CoA [cytosol] + NADP+ [cytosol]

5710. (No2) (HMR_2205No2)
   0.000102881 prot_Q9BW60 [peroxisome] + pmet_HMR_2205 [cytosol] → 3-oxodocosanoyl-CoA [cytosol] + CO2 [cytosol] + CoA [cytosol]

5711. (No3) (HMR_2205No3)
   0.000102881 prot_Q9GZR5 [peroxisome] + pmet_HMR_2205 [cytosol] → 3-oxodocosanoyl-CoA [cytosol] + CO2 [cytosol] + CoA [cytosol]

5712. (No4) (HMR_2205No4)
   0.000102881 prot_Q9HB03 [peroxisome] + pmet_HMR_2205 [cytosol] → 3-oxodocosanoyl-CoA [cytosol] + CO2 [cytosol] + CoA [cytosol]

5713. (No5) (HMR_2205No5)
   0.000102881 prot_A1L3X0 [peroxisome] + pmet_HMR_2205 [cytosol] → 3-oxodocosanoyl-CoA [cytosol] + CO2 [cytosol] + CoA [cytosol]

5714. (No6) (HMR_2205No6)
   0.000102881 prot_Q9H5J4 [peroxisome] + pmet_HMR_2205 [cytosol] → 3-oxodocosanoyl-CoA [cytosol] + CO2 [cytosol] + CoA [cytosol]

5715. (No1) (HMR_2209No1)
   6.61376e-11 prot_Q9P035 [peroxisome] + pmet_HMR_2209 [cytosol] → (2E)-docosenoyl-CoA [cytosol] + H2O [cytosol]

5716. (No2) (HMR_2209No2)
   6.61376e-11 prot_Q9BW72 [peroxisome] + pmet_HMR_2209 [cytosol] → (2E)-docosenoyl-CoA [cytosol] + H2O [cytosol]

5717. (No3) (HMR_2209No3)
   6.61376e-11 prot_B0YJ81 [peroxisome] + pmet_HMR_2209 [cytosol] → (2E)-docosenoyl-CoA [cytosol] + H2O [cytosol]

5718. (No4) (HMR_2209No4)
   6.61376e-11 prot_Q5VWC8 [peroxisome] + pmet_HMR_2209 [cytosol] → (2E)-docosenoyl-CoA [cytosol] + H2O [cytosol]

5719. (No5) (HMR_2209No5)
   6.61376e-11 prot_Q6Y1H2 [peroxisome] + pmet_HMR_2209 [cytosol] → (2E)-docosenoyl-CoA [cytosol] + H2O [cytosol]

5720. (No1) (HMR_2210No1)
   0.00173611 prot_Q9NZ01 [peroxisome] + pmet_HMR_2210 [cytosol] → docosanoyl-CoA [cytosol] + NADP+ [cytosol]

5721. (No2) (HMR_2210No2)
   0.00173611 prot_Q5HYJ1 [peroxisome] + pmet_HMR_2210 [cytosol] → docosanoyl-CoA [cytosol] + NADP+ [cytosol]

5722. (No1) (HMR_2211No1)
   0.000102881 prot_Q9NYP7 [peroxisome] + pmet_HMR_2211 [cytosol] → 3-oxotetracosanoyl-CoA [cytosol] + CO2 [cytosol] + CoA [cytosol]

5723. (No1) (HMR_2212No1)
   3-oxotetracosanoyl-CoA [cytosol] + H+ [cytosol] + NADPH [cytosol] + 4.78927e-05 prot_Q53GQ0 [peroxisome] → 3-hydroxytetracosanoyl-CoA [cytosol] + NADP+ [cytosol]

5724. (No2) (HMR_2211No2)
   0.000102881 prot_Q9BW60 [peroxisome] + pmet_HMR_2211 [cytosol] → 3-oxotetracosanoyl-CoA [cytosol] + CO2 [cytosol] + CoA [cytosol]

5725. (No3) (HMR_2211No3)
   0.000102881 prot_Q9GZR5 [peroxisome] + pmet_HMR_2211 [cytosol] → 3-oxotetracosanoyl-CoA [cytosol] + CO2 [cytosol] + CoA [cytosol]

5726. (No4) (HMR_2211No4)
   0.000102881 prot_Q9HB03 [peroxisome] + pmet_HMR_2211 [cytosol] → 3-oxotetracosanoyl-CoA [cytosol] + CO2 [cytosol] + CoA [cytosol]

5727. (No5) (HMR_2211No5)
   0.000102881 prot_A1L3X0 [peroxisome] + pmet_HMR_2211 [cytosol] → 3-oxotetracosanoyl-CoA [cytosol] + CO2 [cytosol] + CoA [cytosol]

5728. (No6) (HMR_2211No6)
   0.000102881 prot_Q9H5J4 [peroxisome] + pmet_HMR_2211 [cytosol] → 3-oxotetracosanoyl-CoA [cytosol] + CO2 [cytosol] + CoA [cytosol]

5729. (No1) (HMR_2213No1)
   6.61376e-11 prot_Q9P035 [peroxisome] + pmet_HMR_2213 [cytosol] → (2E)-tetracosenoyl-CoA [cytosol] + H2O [cytosol]

5730. (No2) (HMR_2213No2)
   6.61376e-11 prot_Q9BW72 [peroxisome] + pmet_HMR_2213 [cytosol] → (2E)-tetracosenoyl-CoA [cytosol] + H2O [cytosol]

5731. (No3) (HMR_2213No3)
   6.61376e-11 prot_B0YJ81 [peroxisome] + pmet_HMR_2213 [cytosol] → (2E)-tetracosenoyl-CoA [cytosol] + H2O [cytosol]

5732. (No4) (HMR_2213No4)
   6.61376e-11 prot_Q5VWC8 [peroxisome] + pmet_HMR_2213 [cytosol] → (2E)-tetracosenoyl-CoA [cytosol] + H2O [cytosol]

5733. (No5) (HMR_2213No5)
   6.61376e-11 prot_Q6Y1H2 [peroxisome] + pmet_HMR_2213 [cytosol] → (2E)-tetracosenoyl-CoA [cytosol] + H2O [cytosol]

5734. (No1) (HMR_2214No1)
   0.00173611 prot_Q9NZ01 [peroxisome] + pmet_HMR_2214 [cytosol] → NADP+ [cytosol] + tetracosanoyl-CoA [cytosol]

5735. (No2) (HMR_2214No2)
   0.00173611 prot_Q5HYJ1 [peroxisome] + pmet_HMR_2214 [cytosol] → NADP+ [cytosol] + tetracosanoyl-CoA [cytosol]

5736. (No1) (HMR_2215No1)
   0.000102881 prot_Q9NYP7 [peroxisome] + pmet_HMR_2215 [cytosol] → 3-oxohexacosanoyl-CoA [cytosol] + CO2 [cytosol] + CoA [cytosol]

5737. (No1) (HMR_2217No1)
   3-oxohexacosanoyl-CoA [cytosol] + H+ [cytosol] + NADPH [cytosol] + 4.78927e-05 prot_Q53GQ0 [peroxisome] → 3-hydroxyhexacosanoyl-CoA [cytosol] + NADP+ [cytosol]

5738. (No2) (HMR_2215No2)
   0.000102881 prot_Q9BW60 [peroxisome] + pmet_HMR_2215 [cytosol] → 3-oxohexacosanoyl-CoA [cytosol] + CO2 [cytosol] + CoA [cytosol]

5739. (No3) (HMR_2215No3)
   0.000102881 prot_Q9GZR5 [peroxisome] + pmet_HMR_2215 [cytosol] → 3-oxohexacosanoyl-CoA [cytosol] + CO2 [cytosol] + CoA [cytosol]

5740. (No4) (HMR_2215No4)
   0.000102881 prot_Q9HB03 [peroxisome] + pmet_HMR_2215 [cytosol] → 3-oxohexacosanoyl-CoA [cytosol] + CO2 [cytosol] + CoA [cytosol]

5741. (No5) (HMR_2215No5)
   0.000102881 prot_A1L3X0 [peroxisome] + pmet_HMR_2215 [cytosol] → 3-oxohexacosanoyl-CoA [cytosol] + CO2 [cytosol] + CoA [cytosol]

5742. (No6) (HMR_2215No6)
   0.000102881 prot_Q9H5J4 [peroxisome] + pmet_HMR_2215 [cytosol] → 3-oxohexacosanoyl-CoA [cytosol] + CO2 [cytosol] + CoA [cytosol]

5743. (No1) (HMR_2218No1)
   6.61376e-11 prot_Q9P035 [peroxisome] + pmet_HMR_2218 [cytosol] → (2E)-hexacosenoyl-CoA [cytosol] + H2O [cytosol]

5744. (No2) (HMR_2218No2)
   6.61376e-11 prot_Q9BW72 [peroxisome] + pmet_HMR_2218 [cytosol] → (2E)-hexacosenoyl-CoA [cytosol] + H2O [cytosol]

5745. (No3) (HMR_2218No3)
   6.61376e-11 prot_B0YJ81 [peroxisome] + pmet_HMR_2218 [cytosol] → (2E)-hexacosenoyl-CoA [cytosol] + H2O [cytosol]

5746. (No4) (HMR_2218No4)
   6.61376e-11 prot_Q5VWC8 [peroxisome] + pmet_HMR_2218 [cytosol] → (2E)-hexacosenoyl-CoA [cytosol] + H2O [cytosol]

5747. (No5) (HMR_2218No5)
   6.61376e-11 prot_Q6Y1H2 [peroxisome] + pmet_HMR_2218 [cytosol] → (2E)-hexacosenoyl-CoA [cytosol] + H2O [cytosol]

5748. (No1) (HMR_2219No1)
   0.00173611 prot_Q9NZ01 [peroxisome] + pmet_HMR_2219 [cytosol] → hexacosanoyl-CoA [cytosol] + NADP+ [cytosol]

5749. (No2) (HMR_2219No2)
   0.00173611 prot_Q5HYJ1 [peroxisome] + pmet_HMR_2219 [cytosol] → hexacosanoyl-CoA [cytosol] + NADP+ [cytosol]

5750. (No1) (HMR_2259No1)
   0.000102881 prot_Q9NYP7 [peroxisome] + pmet_HMR_2259 [cytosol] → 3-oxononadecanoyl-CoA [cytosol] + CO2 [cytosol] + CoA [cytosol]

5751. (No1) (HMR_2260No1)
   3-oxononadecanoyl-CoA [cytosol] + H+ [cytosol] + NADPH [cytosol] + 4.78927e-05 prot_Q53GQ0 [peroxisome] → 3-hydroxynonadecanoyl-CoA [cytosol] + NADP+ [cytosol]

5752. (No2) (HMR_2259No2)
   0.000102881 prot_Q9BW60 [peroxisome] + pmet_HMR_2259 [cytosol] → 3-oxononadecanoyl-CoA [cytosol] + CO2 [cytosol] + CoA [cytosol]

5753. (No3) (HMR_2259No3)
   0.000102881 prot_Q9GZR5 [peroxisome] + pmet_HMR_2259 [cytosol] → 3-oxononadecanoyl-CoA [cytosol] + CO2 [cytosol] + CoA [cytosol]

5754. (No4) (HMR_2259No4)
   0.000102881 prot_Q9HB03 [peroxisome] + pmet_HMR_2259 [cytosol] → 3-oxononadecanoyl-CoA [cytosol] + CO2 [cytosol] + CoA [cytosol]

5755. (No5) (HMR_2259No5)
   0.000102881 prot_A1L3X0 [peroxisome] + pmet_HMR_2259 [cytosol] → 3-oxononadecanoyl-CoA [cytosol] + CO2 [cytosol] + CoA [cytosol]

5756. (No6) (HMR_2259No6)
   0.000102881 prot_Q9H5J4 [peroxisome] + pmet_HMR_2259 [cytosol] → 3-oxononadecanoyl-CoA [cytosol] + CO2 [cytosol] + CoA [cytosol]

5757. (No1) (HMR_2261No1)
   6.61376e-11 prot_Q9P035 [peroxisome] + pmet_HMR_2261 [cytosol] → (2E)-nonadecenoyl-CoA [cytosol] + H2O [cytosol]

5758. (No2) (HMR_2261No2)
   6.61376e-11 prot_Q9BW72 [peroxisome] + pmet_HMR_2261 [cytosol] → (2E)-nonadecenoyl-CoA [cytosol] + H2O [cytosol]

5759. (No3) (HMR_2261No3)
   6.61376e-11 prot_B0YJ81 [peroxisome] + pmet_HMR_2261 [cytosol] → (2E)-nonadecenoyl-CoA [cytosol] + H2O [cytosol]

5760. (No4) (HMR_2261No4)
   6.61376e-11 prot_Q5VWC8 [peroxisome] + pmet_HMR_2261 [cytosol] → (2E)-nonadecenoyl-CoA [cytosol] + H2O [cytosol]

5761. (No5) (HMR_2261No5)
   6.61376e-11 prot_Q6Y1H2 [peroxisome] + pmet_HMR_2261 [cytosol] → (2E)-nonadecenoyl-CoA [cytosol] + H2O [cytosol]

5762. (No1) (HMR_2262No1)
   0.00173611 prot_Q9NZ01 [peroxisome] + pmet_HMR_2262 [cytosol] → NADP+ [cytosol] + nonadecanoyl-CoA [cytosol]

5763. (No2) (HMR_2262No2)
   0.00173611 prot_Q5HYJ1 [peroxisome] + pmet_HMR_2262 [cytosol] → NADP+ [cytosol] + nonadecanoyl-CoA [cytosol]

5764. (No1) (HMR_2263No1)
   0.000102881 prot_Q9NYP7 [peroxisome] + pmet_HMR_2263 [cytosol] → 3-oxoheneicosanoyl-CoA [cytosol] + CO2 [cytosol] + CoA [cytosol]

5765. (No1) (HMR_2264No1)
   3-oxoheneicosanoyl-CoA [cytosol] + H+ [cytosol] + NADPH [cytosol] + 4.78927e-05 prot_Q53GQ0 [peroxisome] → 3-hydroxyheneicosanoyl-CoA [cytosol] + NADP+ [cytosol]

5766. (No2) (HMR_2263No2)
   0.000102881 prot_Q9BW60 [peroxisome] + pmet_HMR_2263 [cytosol] → 3-oxoheneicosanoyl-CoA [cytosol] + CO2 [cytosol] + CoA [cytosol]

5767. (No3) (HMR_2263No3)
   0.000102881 prot_Q9GZR5 [peroxisome] + pmet_HMR_2263 [cytosol] → 3-oxoheneicosanoyl-CoA [cytosol] + CO2 [cytosol] + CoA [cytosol]

5768. (No4) (HMR_2263No4)
   0.000102881 prot_Q9HB03 [peroxisome] + pmet_HMR_2263 [cytosol] → 3-oxoheneicosanoyl-CoA [cytosol] + CO2 [cytosol] + CoA [cytosol]

5769. (No5) (HMR_2263No5)
   0.000102881 prot_A1L3X0 [peroxisome] + pmet_HMR_2263 [cytosol] → 3-oxoheneicosanoyl-CoA [cytosol] + CO2 [cytosol] + CoA [cytosol]

5770. (No6) (HMR_2263No6)
   0.000102881 prot_Q9H5J4 [peroxisome] + pmet_HMR_2263 [cytosol] → 3-oxoheneicosanoyl-CoA [cytosol] + CO2 [cytosol] + CoA [cytosol]

5771. (No1) (HMR_2265No1)
   6.61376e-11 prot_Q9P035 [peroxisome] + pmet_HMR_2265 [cytosol] → (2E)-heneicosenoyl-CoA [cytosol] + H2O [cytosol]

5772. (No2) (HMR_2265No2)
   6.61376e-11 prot_Q9BW72 [peroxisome] + pmet_HMR_2265 [cytosol] → (2E)-heneicosenoyl-CoA [cytosol] + H2O [cytosol]

5773. (No3) (HMR_2265No3)
   6.61376e-11 prot_B0YJ81 [peroxisome] + pmet_HMR_2265 [cytosol] → (2E)-heneicosenoyl-CoA [cytosol] + H2O [cytosol]

5774. (No4) (HMR_2265No4)
   6.61376e-11 prot_Q5VWC8 [peroxisome] + pmet_HMR_2265 [cytosol] → (2E)-heneicosenoyl-CoA [cytosol] + H2O [cytosol]

5775. (No5) (HMR_2265No5)
   6.61376e-11 prot_Q6Y1H2 [peroxisome] + pmet_HMR_2265 [cytosol] → (2E)-heneicosenoyl-CoA [cytosol] + H2O [cytosol]

5776. (No1) (HMR_2266No1)
   0.00173611 prot_Q9NZ01 [peroxisome] + pmet_HMR_2266 [cytosol] → heneicosanoyl-CoA [cytosol] + NADP+ [cytosol]

5777. (No2) (HMR_2266No2)
   0.00173611 prot_Q5HYJ1 [peroxisome] + pmet_HMR_2266 [cytosol] → heneicosanoyl-CoA [cytosol] + NADP+ [cytosol]

5778. (No1) (HMR_2267No1)
   0.000102881 prot_Q9NYP7 [peroxisome] + pmet_HMR_2267 [cytosol] → 3-oxotricosanoyl-CoA [cytosol] + CO2 [cytosol] + CoA [cytosol]

5779. (No1) (HMR_2268No1)
   3-oxotricosanoyl-CoA [cytosol] + H+ [cytosol] + NADPH [cytosol] + 4.78927e-05 prot_Q53GQ0 [peroxisome] → 3-hydroxytricosanoyl-CoA [cytosol] + NADP+ [cytosol]

5780. (No2) (HMR_2267No2)
   0.000102881 prot_Q9BW60 [peroxisome] + pmet_HMR_2267 [cytosol] → 3-oxotricosanoyl-CoA [cytosol] + CO2 [cytosol] + CoA [cytosol]

5781. (No3) (HMR_2267No3)
   0.000102881 prot_Q9GZR5 [peroxisome] + pmet_HMR_2267 [cytosol] → 3-oxotricosanoyl-CoA [cytosol] + CO2 [cytosol] + CoA [cytosol]

5782. (No4) (HMR_2267No4)
   0.000102881 prot_Q9HB03 [peroxisome] + pmet_HMR_2267 [cytosol] → 3-oxotricosanoyl-CoA [cytosol] + CO2 [cytosol] + CoA [cytosol]

5783. (No5) (HMR_2267No5)
   0.000102881 prot_A1L3X0 [peroxisome] + pmet_HMR_2267 [cytosol] → 3-oxotricosanoyl-CoA [cytosol] + CO2 [cytosol] + CoA [cytosol]

5784. (No6) (HMR_2267No6)
   0.000102881 prot_Q9H5J4 [peroxisome] + pmet_HMR_2267 [cytosol] → 3-oxotricosanoyl-CoA [cytosol] + CO2 [cytosol] + CoA [cytosol]

5785. (No1) (HMR_2269No1)
   6.61376e-11 prot_Q9P035 [peroxisome] + pmet_HMR_2269 [cytosol] → (2E)-tricosenoyl-CoA [cytosol] + H2O [cytosol]

5786. (No1) (HMR_2270No1)
   (2E)-tricosenoyl-CoA [cytosol] + H+ [cytosol] + NADPH [cytosol] + 0.00173611 prot_Q9NZ01 [peroxisome] → NADP+ [cytosol] + tricosanoyl-CoA [cytosol]

5787. (No2) (HMR_2269No2)
   6.61376e-11 prot_Q9BW72 [peroxisome] + pmet_HMR_2269 [cytosol] → (2E)-tricosenoyl-CoA [cytosol] + H2O [cytosol]

5788. (No3) (HMR_2269No3)
   6.61376e-11 prot_B0YJ81 [peroxisome] + pmet_HMR_2269 [cytosol] → (2E)-tricosenoyl-CoA [cytosol] + H2O [cytosol]

5789. (No4) (HMR_2269No4)
   6.61376e-11 prot_Q5VWC8 [peroxisome] + pmet_HMR_2269 [cytosol] → (2E)-tricosenoyl-CoA [cytosol] + H2O [cytosol]

5790. (No5) (HMR_2269No5)
   6.61376e-11 prot_Q6Y1H2 [peroxisome] + pmet_HMR_2269 [cytosol] → (2E)-tricosenoyl-CoA [cytosol] + H2O [cytosol]

5791. (No1) (HMR_2281No1)
   pmet_HMR_2281 [cytosol] + 0.000793651 prot_O00767 [peroxisome] → (9E)-tetradecenoyl-CoA [cytosol] + 2 H2O [cytosol] + NADP+ [cytosol]

5792. (No2) (HMR_2281No2)
   pmet_HMR_2281 [cytosol] + 0.000793651 prot_Q86SK9 [peroxisome] → (9E)-tetradecenoyl-CoA [cytosol] + 2 H2O [cytosol] + NADP+ [cytosol]

5793. (No1) (HMR_2282No1)
   0.000793651 prot_O00767 [peroxisome] + pmet_HMR_2282 [cytosol] → (7Z)-tetradecenoyl-CoA [cytosol] + 2 H2O [cytosol] + NADP+ [cytosol]

5794. (No2) (HMR_2282No2)
   0.000793651 prot_Q86SK9 [peroxisome] + pmet_HMR_2282 [cytosol] → (7Z)-tetradecenoyl-CoA [cytosol] + 2 H2O [cytosol] + NADP+ [cytosol]

5795. (No1) (HMR_2284No1)
   0.000793651 prot_O00767 [peroxisome] + pmet_HMR_2284 [cytosol] → 5-tetradecenoyl-CoA [cytosol] + 2 H2O [cytosol] + NADP+ [cytosol]

5796. (No2) (HMR_2284No2)
   0.000793651 prot_Q86SK9 [peroxisome] + pmet_HMR_2284 [cytosol] → 5-tetradecenoyl-CoA [cytosol] + 2 H2O [cytosol] + NADP+ [cytosol]

5797. (No1) (HMR_2286No1)
   0.000793651 prot_O00767 [peroxisome] + pmet_HMR_2286 [cytosol] → 2 H2O [cytosol] + NADP+ [cytosol] + palmitoleoyl-CoA [cytosol]

5798. (No2) (HMR_2286No2)
   0.000793651 prot_Q86SK9 [peroxisome] + pmet_HMR_2286 [cytosol] → 2 H2O [cytosol] + NADP+ [cytosol] + palmitoleoyl-CoA [cytosol]

5799. (No1) (HMR_2287No1)
   0.000793651 prot_O00767 [peroxisome] + pmet_HMR_2287 [cytosol] → 7-hexadecenoyl-CoA [cytosol] + 2 H2O [cytosol] + NADP+ [cytosol]

5800. (No2) (HMR_2287No2)
   0.000793651 prot_Q86SK9 [peroxisome] + pmet_HMR_2287 [cytosol] → 7-hexadecenoyl-CoA [cytosol] + 2 H2O [cytosol] + NADP+ [cytosol]

5801. (No1) (HMR_2292No1)
   0.000793651 prot_O00767 [peroxisome] + pmet_HMR_2292 [cytosol] → (13Z)-octadecenoyl-CoA [cytosol] + 2 H2O [cytosol] + NADP+ [cytosol]

5802. (No2) (HMR_2292No2)
   0.000793651 prot_Q86SK9 [peroxisome] + pmet_HMR_2292 [cytosol] → (13Z)-octadecenoyl-CoA [cytosol] + 2 H2O [cytosol] + NADP+ [cytosol]

5803. (No1) (HMR_2293No1)
   0.000793651 prot_O00767 [peroxisome] + pmet_HMR_2293 [cytosol] → cis-vaccenoyl-CoA [cytosol] + 2 H2O [cytosol] + NADP+ [cytosol]

5804. (No2) (HMR_2293No2)
   0.000793651 prot_Q86SK9 [peroxisome] + pmet_HMR_2293 [cytosol] → cis-vaccenoyl-CoA [cytosol] + 2 H2O [cytosol] + NADP+ [cytosol]

5805. (No1) (HMR_2294No1)
   0.000793651 prot_O00767 [peroxisome] + pmet_HMR_2294 [cytosol] → 2 H2O [cytosol] + NADP+ [cytosol] + oleoyl-CoA [cytosol]

5806. (No2) (HMR_2294No2)
   0.000793651 prot_Q86SK9 [peroxisome] + pmet_HMR_2294 [cytosol] → 2 H2O [cytosol] + NADP+ [cytosol] + oleoyl-CoA [cytosol]

5807. (No3) (HMR_2294No3)
   pmet_HMR_2294 [cytosol] + 0.000793651 prot_Q8N9I5 [peroxisome] → 2 H2O [cytosol] + NADP+ [cytosol] + oleoyl-CoA [cytosol]

5808. (No1) (HMR_2295No1)
   0.000793651 prot_O00767 [peroxisome] + pmet_HMR_2295 [cytosol] → (9E)-octadecenoyl-CoA [cytosol] + 2 H2O [cytosol] + NADP+ [cytosol]

5809. (No2) (HMR_2295No2)
   0.000793651 prot_Q86SK9 [peroxisome] + pmet_HMR_2295 [cytosol] → (9E)-octadecenoyl-CoA [cytosol] + 2 H2O [cytosol] + NADP+ [cytosol]

5810. (No1) (HMR_2296No1)
   0.000793651 prot_O00767 [peroxisome] + pmet_HMR_2296 [cytosol] → (7Z)-octadecenoyl-CoA [cytosol] + 2 H2O [cytosol] + NADP+ [cytosol]

5811. (No2) (HMR_2296No2)
   0.000793651 prot_Q86SK9 [peroxisome] + pmet_HMR_2296 [cytosol] → (7Z)-octadecenoyl-CoA [cytosol] + 2 H2O [cytosol] + NADP+ [cytosol]

5812. (No1) (HMR_2359No1)
   pmet_HMR_2359 [cytosol] + 0.0060562 prot_O95864 [peroxisome] → (6Z,9Z)-octadecadienoyl-CoA [cytosol] + 2 H2O [cytosol] + NADP+ [cytosol]

5813. (No2) (HMR_2359No2)
   pmet_HMR_2359 [cytosol] + 0.000793651 prot_O60427 [peroxisome] → (6Z,9Z)-octadecadienoyl-CoA [cytosol] + 2 H2O [cytosol] + NADP+ [cytosol]

5814. (No3) (HMR_2359No3)
   pmet_HMR_2359 [cytosol] + 0.000793651 prot_Q9Y5Q0 [peroxisome] → (6Z,9Z)-octadecadienoyl-CoA [cytosol] + 2 H2O [cytosol] + NADP+ [cytosol]

5815. (No1) (HMR_2365No1)
   0.0060562 prot_O95864 [peroxisome] + pmet_HMR_2365 [cytosol] → (5Z,8Z,11Z)-eicosatrienoyl-CoA [cytosol] + 2 H2O [cytosol] + NADP+ [cytosol]

5816. (No2) (HMR_2365No2)
   0.000793651 prot_O60427 [peroxisome] + pmet_HMR_2365 [cytosol] → (5Z,8Z,11Z)-eicosatrienoyl-CoA [cytosol] + 2 H2O [cytosol] + NADP+ [cytosol]

5817. (No3) (HMR_2365No3)
   0.000793651 prot_Q9Y5Q0 [peroxisome] + pmet_HMR_2365 [cytosol] → (5Z,8Z,11Z)-eicosatrienoyl-CoA [cytosol] + 2 H2O [cytosol] + NADP+ [cytosol]

5818. (No1) (HMR_2288No1)
   0.000793651 prot_O00767 [peroxisome] + pmet_HMR_2288 [cytosol] → (10Z)-heptadecenoyl-CoA [cytosol] + 2 H2O [cytosol] + NADP+ [cytosol]

5819. (No2) (HMR_2288No2)
   0.000793651 prot_Q86SK9 [peroxisome] + pmet_HMR_2288 [cytosol] → (10Z)-heptadecenoyl-CoA [cytosol] + 2 H2O [cytosol] + NADP+ [cytosol]

5820. (No1) (HMR_2289No1)
   0.000793651 prot_O00767 [peroxisome] + pmet_HMR_2289 [cytosol] → 9-heptadecenoyl-CoA [cytosol] + 2 H2O [cytosol] + NADP+ [cytosol]

5821. (No2) (HMR_2289No2)
   0.000793651 prot_Q86SK9 [peroxisome] + pmet_HMR_2289 [cytosol] → 9-heptadecenoyl-CoA [cytosol] + 2 H2O [cytosol] + NADP+ [cytosol]

5822. (No1) (HMR_2151No1)
   pmet_HMR_2151 [cytosol] + 2.77778e-06 prot_Q8IVS2 [peroxisome] → CoA [cytosol] + malonyl-[ACP] [cytosol]

5823. (No2) (HMR_2151No2)
   7.80275e-06 prot_P49327 [peroxisome] + pmet_HMR_2151 [cytosol] → CoA [cytosol] + malonyl-[ACP] [cytosol]

5824. (No1) (HMR_2172No1)
   pmet_HMR_2172 [cytosol] + 7.80275e-06 prot_Q9NV23 [peroxisome] → [ACP] [cytosol] + lauric acid [cytosol]

5825. (No2) (HMR_2172No2)
   7.80275e-06 prot_P49327 [peroxisome] + pmet_HMR_2172 [cytosol] → [ACP] [cytosol] + lauric acid [cytosol]

5826. (No1) (HMR_2177No1)
   7.80275e-06 prot_Q9NV23 [peroxisome] + pmet_HMR_2177 [cytosol] → [ACP] [cytosol] + myristic acid [cytosol]

5827. (No2) (HMR_2177No2)
   7.80275e-06 prot_P49327 [peroxisome] + pmet_HMR_2177 [cytosol] → [ACP] [cytosol] + myristic acid [cytosol]

5828. (No1) (HMR_2182No1)
   7.80275e-06 prot_Q9NV23 [peroxisome] + pmet_HMR_2182 [cytosol] → [ACP] [cytosol] + palmitate [cytosol]

5829. (No2) (HMR_2182No2)
   7.80275e-06 prot_P49327 [peroxisome] + pmet_HMR_2182 [cytosol] → [ACP] [cytosol] + palmitate [cytosol]

5830. (No1) (HMR_2248No1)
   7.80275e-06 prot_Q9NV23 [peroxisome] + pmet_HMR_2248 [cytosol] → [ACP] [cytosol] + tridecylic acid [cytosol]

5831. (No2) (HMR_2248No2)
   7.80275e-06 prot_P49327 [peroxisome] + pmet_HMR_2248 [cytosol] → [ACP] [cytosol] + tridecylic acid [cytosol]

5832. (No1) (HMR_2253No1)
   7.80275e-06 prot_Q9NV23 [peroxisome] + pmet_HMR_2253 [cytosol] → [ACP] [cytosol] + pentadecylic acid [cytosol]

5833. (No2) (HMR_2253No2)
   7.80275e-06 prot_P49327 [peroxisome] + pmet_HMR_2253 [cytosol] → [ACP] [cytosol] + pentadecylic acid [cytosol]

5834. (No1) (HMR_2258No1)
   7.80275e-06 prot_Q9NV23 [peroxisome] + pmet_HMR_2258 [cytosol] → [ACP] [cytosol] + margaric acid [cytosol]

5835. (No2) (HMR_2258No2)
   7.80275e-06 prot_P49327 [peroxisome] + pmet_HMR_2258 [cytosol] → [ACP] [cytosol] + margaric acid [cytosol]

5836. (No1) (HMR_2438No1)
   pmet_HMR_2438 [cytosol] + 4.77563e-08 prot_P35354 [peroxisome] → 9-hydroxyoctadecadienoate [cytosol] + H2O [cytosol] + NADP+ [cytosol]

5837. (No2) (HMR_2438No2)
   pmet_HMR_2438 [cytosol] + 4.77563e-08 prot_P23219 [peroxisome] → 9-hydroxyoctadecadienoate [cytosol] + H2O [cytosol] + NADP+ [cytosol]

5838. (No1) (HMR_2440No1)
   pmet_HMR_2440 [cytosol] + 2.12044e-05 prot_P16050 [peroxisome] → 13(S)-HPODE [cytosol]

5839. (No2) (HMR_2440No2)
   pmet_HMR_2440 [cytosol] + 2.12044e-05 prot_O15296 [peroxisome] → 13(S)-HPODE [cytosol]

5840. (No1) (HMR_2441No1)
   4.14594e-07 prot_Q96SL4 [peroxisome] + pmet_HMR_2441 [cytosol] → 13(S)-HODE [cytosol] + H2O [cytosol] + NADP+ [cytosol]

5841. (No2) (HMR_2441No2)
   7.03235e-07 prot_P30041 [peroxisome] + pmet_HMR_2441 [cytosol] → 13(S)-HODE [cytosol] + H2O [cytosol] + NADP+ [cytosol]

5842. (No3) (HMR_2441No3)
   4.14594e-07 prot_Q8TED1 [peroxisome] + pmet_HMR_2441 [cytosol] → 13(S)-HODE [cytosol] + H2O [cytosol] + NADP+ [cytosol]

5843. (No4) (HMR_2441No4)
   3.0525e-06 prot_P36969 [peroxisome] + pmet_HMR_2441 [cytosol] → 13(S)-HODE [cytosol] + H2O [cytosol] + NADP+ [cytosol]

5844. (No5) (HMR_2441No5)
   4.14594e-07 prot_P18283 [peroxisome] + pmet_HMR_2441 [cytosol] → 13(S)-HODE [cytosol] + H2O [cytosol] + NADP+ [cytosol]

5845. (No6) (HMR_2441No6)
   4.14594e-07 prot_P22352 [peroxisome] + pmet_HMR_2441 [cytosol] → 13(S)-HODE [cytosol] + H2O [cytosol] + NADP+ [cytosol]

5846. (No7) (HMR_2441No7)
   4.14594e-07 prot_O75715 [peroxisome] + pmet_HMR_2441 [cytosol] → 13(S)-HODE [cytosol] + H2O [cytosol] + NADP+ [cytosol]

5847. (No8) (HMR_2441No8)
   4.14594e-07 prot_Q98234 [peroxisome] + pmet_HMR_2441 [cytosol] → 13(S)-HODE [cytosol] + H2O [cytosol] + NADP+ [cytosol]

5848. (No1) (HMR_2455No1)
   pmet_HMR_2455 [cytosol] + 2.17865e-05 prot_Q9HB55 [peroxisome] → 9(10)-EpOME [cytosol] + H2O [cytosol] + NADP+ [cytosol]

5849. (No2) (HMR_2455No2)
   pmet_HMR_2455 [cytosol] + 2.17865e-05 prot_P10635 [peroxisome] → 9(10)-EpOME [cytosol] + H2O [cytosol] + NADP+ [cytosol]

5850. (No3) (HMR_2455No3)
   pmet_HMR_2455 [cytosol] + 2.17865e-05 prot_P20815 [peroxisome] → 9(10)-EpOME [cytosol] + H2O [cytosol] + NADP+ [cytosol]

5851. (No4) (HMR_2455No4)
   pmet_HMR_2455 [cytosol] + 2.17865e-05 prot_P33260 [peroxisome] → 9(10)-EpOME [cytosol] + H2O [cytosol] + NADP+ [cytosol]

5852. (No5) (HMR_2455No5)
   1.17702e-05 prot_P05181 [peroxisome] + pmet_HMR_2455 [cytosol] → 9(10)-EpOME [cytosol] + H2O [cytosol] + NADP+ [cytosol]

5853. (No6) (HMR_2455No6)
   pmet_HMR_2455 [cytosol] + 2.17865e-05 prot_P51589 [peroxisome] → 9(10)-EpOME [cytosol] + H2O [cytosol] + NADP+ [cytosol]

5854. (No7) (HMR_2455No7)
   pmet_HMR_2455 [cytosol] + 3.53564e-06 prot_P11511 [peroxisome] → 9(10)-EpOME [cytosol] + H2O [cytosol] + NADP+ [cytosol]

5855. (No8) (HMR_2455No8)
   2.17865e-05 prot_Q16678 [peroxisome] + pmet_HMR_2455 [cytosol] → 9(10)-EpOME [cytosol] + H2O [cytosol] + NADP+ [cytosol]

5856. (No9) (HMR_2455No9)
   pmet_HMR_2455 [cytosol] + 4.77563e-08 prot_P11712 [peroxisome] → 9(10)-EpOME [cytosol] + H2O [cytosol] + NADP+ [cytosol]

5857. (No10) (HMR_2455No10)
   pmet_HMR_2455 [cytosol] + 2.17865e-05 prot_P10632 [peroxisome] → 9(10)-EpOME [cytosol] + H2O [cytosol] + NADP+ [cytosol]

5858. (No11) (HMR_2455No11)
   2.17865e-05 prot_P04798 [peroxisome] + pmet_HMR_2455 [cytosol] → 9(10)-EpOME [cytosol] + H2O [cytosol] + NADP+ [cytosol]

5859. (No12) (HMR_2455No12)
   2.17865e-05 prot_P05177 [peroxisome] + pmet_HMR_2455 [cytosol] → 9(10)-EpOME [cytosol] + H2O [cytosol] + NADP+ [cytosol]

5860. (No13) (HMR_2455No13)
   pmet_HMR_2455 [cytosol] + 2.17865e-05 prot_P13584 [peroxisome] → 9(10)-EpOME [cytosol] + H2O [cytosol] + NADP+ [cytosol]

5861. (No14) (HMR_2455No14)
   pmet_HMR_2455 [cytosol] + 2.17865e-05 prot_Q7Z449 [peroxisome] → 9(10)-EpOME [cytosol] + H2O [cytosol] + NADP+ [cytosol]

5862. (No15) (HMR_2455No15)
   pmet_HMR_2455 [cytosol] + 1.17702e-05 prot_P08684 [peroxisome] → 9(10)-EpOME [cytosol] + H2O [cytosol] + NADP+ [cytosol]

5863. (No16) (HMR_2455No16)
   pmet_HMR_2455 [cytosol] + 2.17865e-05 prot_P24462 [peroxisome] → 9(10)-EpOME [cytosol] + H2O [cytosol] + NADP+ [cytosol]

5864. (No17) (HMR_2455No17)
   1.17702e-05 prot_P33261 [peroxisome] + pmet_HMR_2455 [cytosol] → 9(10)-EpOME [cytosol] + H2O [cytosol] + NADP+ [cytosol]

5865. (No18) (HMR_2455No18)
   pmet_HMR_2455 [cytosol] + 2.17865e-05 prot_Q96SQ9 [peroxisome] → 9(10)-EpOME [cytosol] + H2O [cytosol] + NADP+ [cytosol]

5866. (No19) (HMR_2455No19)
   pmet_HMR_2455 [cytosol] + 1.17702e-05 prot_Q9HBI6 [peroxisome] → 9(10)-EpOME [cytosol] + H2O [cytosol] + NADP+ [cytosol]

5867. (No20) (HMR_2455No20)
   pmet_HMR_2455 [cytosol] + 2.17865e-05 prot_Q86W10 [peroxisome] → 9(10)-EpOME [cytosol] + H2O [cytosol] + NADP+ [cytosol]

5868. (No21) (HMR_2455No21)
   pmet_HMR_2455 [cytosol] + 2.17865e-05 prot_Q9HCS2 [peroxisome] → 9(10)-EpOME [cytosol] + H2O [cytosol] + NADP+ [cytosol]

5869. (No22) (HMR_2455No22)
   pmet_HMR_2455 [cytosol] + 2.17865e-05 prot_Q8N118 [peroxisome] → 9(10)-EpOME [cytosol] + H2O [cytosol] + NADP+ [cytosol]

5870. (No23) (HMR_2455No23)
   pmet_HMR_2455 [cytosol] + 2.17865e-05 prot_P98187 [peroxisome] → 9(10)-EpOME [cytosol] + H2O [cytosol] + NADP+ [cytosol]

5871. (No24) (HMR_2455No24)
   pmet_HMR_2455 [cytosol] + 1.17702e-05 prot_P20813 [peroxisome] → 9(10)-EpOME [cytosol] + H2O [cytosol] + NADP+ [cytosol]

5872. (No25) (HMR_2455No25)
   pmet_HMR_2455 [cytosol] + 2.17865e-05 prot_P24903 [peroxisome] → 9(10)-EpOME [cytosol] + H2O [cytosol] + NADP+ [cytosol]

5873. (No26) (HMR_2455No26)
   pmet_HMR_2455 [cytosol] + 2.17865e-05 prot_Q16696 [peroxisome] → 9(10)-EpOME [cytosol] + H2O [cytosol] + NADP+ [cytosol]

5874. (No27) (HMR_2455No27)
   pmet_HMR_2455 [cytosol] + 2.17865e-05 prot_P20853 [peroxisome] → 9(10)-EpOME [cytosol] + H2O [cytosol] + NADP+ [cytosol]

5875. (No28) (HMR_2455No28)
   pmet_HMR_2455 [cytosol] + 1.17702e-05 prot_P11509 [peroxisome] → 9(10)-EpOME [cytosol] + H2O [cytosol] + NADP+ [cytosol]

5876. (No1) (HMR_2456No1)
   2.17865e-05 prot_Q9HB55 [peroxisome] + pmet_HMR_2456 [endoplasmic reticulum] → 9(10)-EpOME [endoplasmic reticulum] + H2O [endoplasmic reticulum] + NADP+ [endoplasmic reticulum]

5877. (No2) (HMR_2456No2)
   2.17865e-05 prot_P10635 [peroxisome] + pmet_HMR_2456 [endoplasmic reticulum] → 9(10)-EpOME [endoplasmic reticulum] + H2O [endoplasmic reticulum] + NADP+ [endoplasmic reticulum]

5878. (No3) (HMR_2456No3)
   2.17865e-05 prot_P20815 [peroxisome] + pmet_HMR_2456 [endoplasmic reticulum] → 9(10)-EpOME [endoplasmic reticulum] + H2O [endoplasmic reticulum] + NADP+ [endoplasmic reticulum]

5879. (No4) (HMR_2456No4)
   2.17865e-05 prot_P33260 [peroxisome] + pmet_HMR_2456 [endoplasmic reticulum] → 9(10)-EpOME [endoplasmic reticulum] + H2O [endoplasmic reticulum] + NADP+ [endoplasmic reticulum]

5880. (No5) (HMR_2456No5)
   1.17702e-05 prot_P05181 [peroxisome] + pmet_HMR_2456 [endoplasmic reticulum] → 9(10)-EpOME [endoplasmic reticulum] + H2O [endoplasmic reticulum] + NADP+ [endoplasmic reticulum]

5881. (No6) (HMR_2456No6)
   2.17865e-05 prot_P51589 [peroxisome] + pmet_HMR_2456 [endoplasmic reticulum] → 9(10)-EpOME [endoplasmic reticulum] + H2O [endoplasmic reticulum] + NADP+ [endoplasmic reticulum]

5882. (No7) (HMR_2456No7)
   3.53564e-06 prot_P11511 [peroxisome] + pmet_HMR_2456 [endoplasmic reticulum] → 9(10)-EpOME [endoplasmic reticulum] + H2O [endoplasmic reticulum] + NADP+ [endoplasmic reticulum]